Vitamin B6 metabolism in Ruthenibacterium lactatiformans
Subsystem of 1550024.413 (emmamglass/ProbioticsAndWomensHealth), a genome-scale metabolic model of Ruthenibacterium lactatiformans. It holds 8 reactions and 7 genes.
The model file names no subsystems; reactions are grouped by the subsystem or pathway that their identifiers have in BiGG, VMH, KEGG or MetaCyc, so a group may be only a fragment of its pathway.
Identifiers like fpa:FPR_01900 are KEGG genes, often of other species, which seem to stand in for this genome's matching genes.

1. O-Phospho-4-hydroxy-L-threonine:2-oxoglutarate aminotransferase (rxn03445_c), EC 2.6.1.52
   4-(Phosphonooxy)-threonine + 2-Oxoglutarate ⇌ 2-Oxo-3-hydroxy-4-phosphobutanoate + L-Glutamate  (cytosol)
   Genes: fpa:FPR_01900

2. NAD-dependent threonine 4-phosphate dehydrogenase (rxn03951_c), EC 1.1.1.262
   NAD + 4-(Phosphonooxy)-threonine ⇌ 2-Amino-3-oxo-4-phosphonooxybutyrate + NADH + H+  (cytosol)
   Genes: rhj:HZY79_12550 or axn:AX27061_1726

3. rxn05116 (rxn05116_c)
   H+ + 2-Amino-3-oxo-4-phosphonooxybutyrate → 3-Amino-2-oxopropyl phosphate + CO2  (cytosol)
   Genes: rhj:HZY79_12550 or axn:AX27061_1726

4. 2.7.1.35 (Plastidal) (rxn38692_c), EC 2.7.1.-
   Pyridoxol + ATP ⇌ Pyridoxine phosphate + ADP + H+  (cytosol)
   Genes: fpra:CG447_05035

5. 2.7.1.35 (Plastidal) (rxn38694_c)
   PM + ATP ⇌ Pyridoxamine phosphate + ADP + H+  (cytosol)
   Genes: fpra:CG447_05035

6. PYRIDOXINE-4-DEHYDROGENASE-RXN (rxn38275_c), EC 1.1.1.65
   NADP + Pyridoxol ⇌ NADPH + H+ + Pyridoxal  (cytosol)
   Genes: bur:Bcep18194_B2855 or halj:G9465_01795

7. Rxnbwi-11.D (rxn38691_c), EC 2.7.1.35
   Pyridoxal + ATP ⇌ Pyridoxal phosphate + ADP + H+  (cytosol)
   Genes: fpra:CG447_05035

8. O-Phospho-4-hydroxy-L-threonine phospho-lyase (adding water) (rxn03446_c), EC 4.2.3.1
   H2O + 4-(Phosphonooxy)-threonine → 4-Hydroxy-L-threonine + Phosphate  (cytosol)
   Genes: fpa:FPR_31290

Genes: fpa:FPR_01900, rhj:HZY79_12550, axn:AX27061_1726, fpra:CG447_05035, bur:Bcep18194_B2855, halj:G9465_01795, fpa:FPR_31290